NP_bin_1_pep (JianfengLiu1/Biohydrogen_GEMs_iMeta): Alanine and Aspartate Metabolism
Organism: an organism or community that the file does not name
7 reactions and 7 genes.
The model file names no subsystems; reactions are grouped by the subsystem or pathway that their identifiers have in BiGG, VMH, KEGG or MetaCyc, so a group may be only a fragment of its pathway.

- L-Alanine <-> D-Alanine in the cytosol. Alanine racemase (EC 5.1.1.1), encoded by NP_bin_1_GM000520 or NP_bin_1_GM000897. Rhea 20249, 20250; KEGG R00401; MetaNetX MNXR95693.
- 2-Oxoglutarate + L-Alanine <-> L-Glutamate + Pyruvate in the cytosol. L-alanine transaminase (EC 2.6.1.2), encoded by NP_bin_1_GM001278. Rhea 19453, 19454; KEGG R00258; MetaNetX MNXR95698.
- 2-Oxoglutarate + L-Aspartate <-> L-Glutamate + Oxaloacetate in the cytosol. Aspartate transaminase (EC 2.6.1.1), encoded by NP_bin_1_GM001278. Rhea 21824, 21825; KEGG R00355; MetaNetX MNXR96079.
- L-Alanine + Oxaloacetate <-> L-Aspartate + Pyruvate in the cytosol. E L-alanine-alpha-keto acid aminotransferase (EC 2.6.1.12), encoded by NP_bin_1_GM000273. KEGG R00400; MetaNetX MNXR96100.
- L-Aspartate + ATP + Ammonium -> AMP + L-Asparagine + H+ + Diphosphate in the cytosol. Asparagine synthetase (EC 6.3.1.1, 6.3.5.4), encoded by NP_bin_1_GM001585. Rhea 11372, 11373; KEGG R00483; MetaNetX MNXR96060.
- L-Asparagine + H2O -> L-Aspartate + Ammonium in the cytosol. L-asparaginase (EC 3.5.1.1, 3.5.1.38, 3.5.5.4), encoded by NP_bin_1_GM001657. Rhea 21016, 21017; KEGG R00485; MetaNetX MNXR96056.
- L-Aspartate -> Fumarate + Ammonium in the cytosol. L-aspartase (EC 4.3.1.1), encoded by NP_bin_1_GM001451. Rhea 16601, 16602; KEGG R00490; MetaNetX MNXR96099.